One subsystem of Path2Models BMID000000142638, a genome-scale metabolic model of Mycobacterium tuberculosis (strain CCDC5079): 28 reactions and 27 genes.
The model assigns no subsystems; reactions are grouped by the KEGG pathway of their KEGG reaction, so a group may be only a fragment of its pathway. Arrows are two-way because the pipeline did not curate directions.

1. L-serine hydro-lyase (adding homocysteine; L-cystathionine-forming), EC 4.2.1.22
   H2O + L-cystathionine dizwitterion <=> homocysteine zwitterion + L-serine  (intracellular)
   Genes: CCDC5079_0995
   KEGG R01290

2. O4-succinyl-L-homoserine:hydrogen sulfide S-(3-amino-3-carboxypropyl)transferase, EC 2.5.1.-, 2.5.1.48, 4.2.99.9
   O-succinyl-L-homoserinate(1-) + hydrogen sulfide <=> homocysteine zwitterion + succinate(2-)  (intracellular)
   Genes: CCDC5079_0365
   KEGG R01288

3. 5-Methyltetrahydrofolate:L-homocysteine S-methyltransferase, EC 2.1.1.13, 2.1.1.14
   L-methionine zwitterion + (6S)-5,6,7,8-tetrahydrofolate <=> homocysteine zwitterion + 5-methyltetrahydrofolate(2-)  (intracellular)
   Genes: CCDC5079_1964 or CCDC5079_1046 or CCDC5079_2268
   KEGG R00946

4. L-cystathionine L-homocysteine-lyase (deaminating; pyruvate-forming), EC 4.4.1.8
   H2O + L-cystathionine dizwitterion <=> homocysteine zwitterion + NH4(+) + pyruvate  (intracellular)
   Genes: CCDC5079_0065 or CCDC5079_2121
   KEGG R01286

5. 5-Methyltetrahydropteroyltri-L-glutamate:L-homocysteine S-methyltransferase, EC 2.1.1.14
   homocysteine zwitterion + 5-methyltetrahydropteroyltri-L-glutamate(4-) <=> tetrahydropteroyltri-L-glutamate(4-) + L-methionine zwitterion  (intracellular)
   Genes: CCDC5079_1046 or CCDC5079_1964 or CCDC5079_2268
   KEGG R04405

6. ATP:L-methionine S-adenosyltransferase, EC 2.5.1.6
   H2O + ATP + L-methionine zwitterion <=> diphosphate(3-) + S-adenosyl-L-methionine + phosphate  (intracellular)
   Genes: CCDC5079_1292
   KEGG R00177

7. S-Adenosyl-L-methionine:L-homocysteine S-methyltransferase, EC 2.1.1.-, 2.1.1.10
   H(+) + S-adenosyl-L-homocysteine + L-methionine zwitterion <=> homocysteine zwitterion + S-adenosyl-L-methionine  (intracellular)
   Genes: CCDC5079_2268 or CCDC5079_1046 or CCDC5079_1964
   KEGG R00650

8. S-Adenosyl-L-homocysteine hydrolase, EC 3.3.1.1
   S-adenosyl-L-homocysteine + H2O <=> homocysteine zwitterion + adenosine  (intracellular)
   Genes: CCDC5079_2998
   KEGG R00192

9. O-acetyl-L-homoserine:hydrogen sulfide S-(3-amino-3-carboxypropyl)transferase, EC 2.5.1.49, 4.2.99.10, 4.2.99.8
   O-acetyl-L-homoserine zwitterion + hydrogen sulfide <=> homocysteine zwitterion + acetate  (intracellular)
   Genes: CCDC5079_3089
   KEGG R01287

10. O3-acetyl-L-serine:hydrogen-sulfide 2-amino-2-carboxyethyltransferase, EC 2.5.1.47, 2.5.1.49, 2.5.1.65, 4.2.99.8
   acetate + L-cysteine zwitterion <=> O-acetyl-L-serine zwitterion + hydrogen sulfide  (intracellular)
   Genes: CCDC5079_0783 or CCDC5079_1237 or CCDC5079_2159 or CCDC5079_3415
   KEGG R00897

11. acetyl-CoA:L-serine O-acetyltransferase, EC 2.3.1.30
   CoA + O-acetyl-L-serine zwitterion <=> acetyl-CoA(4-) + L-serine  (intracellular)
   Genes: CCDC5079_2160
   KEGG R00586

12. Acetyl-CoA:L-homoserine O-acetyltransferase, EC 2.3.1.31
   CoA + O-acetyl-L-homoserine zwitterion <=> acetyl-CoA(4-) + L-homoserine zwitterion  (intracellular)
   Genes: CCDC5079_3090
   KEGG R01776

13. L-Homoserine:NAD+ oxidoreductase, EC 1.1.1.3
   H(+) + NADH(2-) + L-aspartate 4-semialdehyde <=> L-homoserine zwitterion + NAD(+)  (intracellular)
   Genes: CCDC5079_1197
   KEGG R01773

14. L-homoserine:NADP+ oxidoreductase, EC 1.1.1.3
   H(+) + L-aspartate 4-semialdehyde + NADPH <=> L-homoserine zwitterion + NADP(+)  (intracellular)
   Genes: CCDC5079_1197
   KEGG R01775

15. L-Aspartate-4-semialdehyde:NADP+ oxidoreductase (phosphorylating), EC 1.2.1.11
   H(+) + 4-phosphonato-L-aspartic acid(2-) + NADPH <=> L-aspartate 4-semialdehyde + NADP(+) + phosphate  (intracellular)
   Genes: CCDC5079_3440
   KEGG R02291

16. L-Serine hydro-lyase, EC 4.3.1.17
   2-aminoacrylic acid + H2O <=> L-serine  (intracellular)
   Genes: CCDC5079_0062
   KEGG R00590

17. O3-Acetyl-L-serine acetate-lyase (adding hydrogen sulfide), EC 2.5.1.47, 2.5.1.48
   H(+) + S-sulfo-L-cysteine + acetate <=> trioxidosulfanidosulfate(1-) + O-acetyl-L-serine zwitterion  (intracellular)
   Genes: CCDC5079_1237
   KEGG R03132

18. 3-Mercaptopyruvate:cyanide sulfurtransferase, EC 2.8.1.2
   pyruvate + trioxidosulfanidosulfate(1-) <=> 3-mercaptopyruvate + HSO(3)(-)  (intracellular)
   Genes: CCDC5079_0752 or CCDC5079_2119 or CCDC5079_2870 or CCDC5079_3030
   KEGG R03105

19. O-acetyl-L-homoserine acetate-lyase (L-homocysteine forming), EC 2.5.1.49
   H(+) + thioredoxin + trioxidosulfanidosulfate(1-) + O-acetyl-L-homoserine zwitterion <=> homocysteine zwitterion + thioredoxin disulfide + acetate + HSO(3)(-)  (intracellular)
   Genes: CCDC5079_3089
   KEGG R02026

20. Trimethylaminoacetate:L-homosysteine S-methyltransferase, EC 2.1.1.5
   homocysteine zwitterion + betaine <=> N,N-dimethylglycine zwitterion + L-methionine zwitterion  (intracellular)
   Genes: CCDC5079_1046 or CCDC5079_1964 or CCDC5079_2268
   KEGG R02821

21. L-Cysteine hydrogen-sulfide-lyase (deaminating; pyruvate-forming), EC 4.1.99.1, 4.4.1.1, 4.4.1.8
   H2O + L-cysteine zwitterion <=> H(+) + NH4(+) + pyruvate + hydrogen sulfide  (intracellular)
   Genes: CCDC5079_0065 or CCDC5079_2121
   KEGG R00782

22. L-Cystine L-Cysteine-lyase (deaminating), EC 4.4.1.1, 4.4.1.8
   H2O + L-cystine zwitterion <=> NH4(+) + pyruvate + 3-disulfanyl-L-alanine zwitterion  (intracellular)
   Genes: CCDC5079_0065 or CCDC5079_2121
   KEGG R02408

23. ATP:L-aspartate 4-phosphotransferase, EC 2.7.2.4
   ATP + L-aspartate(1-) <=> 4-phosphonato-L-aspartic acid(2-) + ADP  (intracellular)
   Genes: CCDC5079_3441
   KEGG R00480

24. S-methyl-5'-thioadenosine:phosphate S-methyl-5-thio-alpha-D-ribosyl-transferase, EC 2.4.2.28
   adenine + S-methyl-5-thio-alpha-D-ribose 1-phosphate(2-) <=> 5'-S-methyl-5'-thioadenosine + phosphate  (intracellular)
   Genes: CCDC5079_0503
   KEGG R01402

25. Methylthioadenosine methylthioribohydrolase, EC 3.2.2.16, 3.2.2.9
   adenine + 5-S-methyl-5-thio-alpha-D-ribofuranose <=> 5'-S-methyl-5'-thioadenosine + H2O  (intracellular)
   Genes: CCDC5079_0081
   KEGG R01401

26. S-adenosylmethioninamine:putrescine 3-aminopropyltransferase, EC 2.5.1.16
   H(+) + spermidine(3+) + 5'-S-methyl-5'-thioadenosine <=> putrescine + S-adenosylmethioninaminium  (intracellular)
   Genes: CCDC5079_2399
   KEGG R01920

27. S-adenosylmethioninamine:spermidine 3-aminopropyltransferase, EC 2.5.1.16, 2.5.1.22
   H(+) + 5'-S-methyl-5'-thioadenosine + spermine(4+) <=> spermidine(3+) + S-adenosylmethioninaminium  (intracellular)
   Genes: CCDC5079_2399
   KEGG R02869

28. S-Adenosyl-L-homocysteine homocysteinylribohydrolase, EC 3.2.2.9
   adenine + S-(5-deoxy-D-ribos-5-yl)-L-homocysteine zwitterion <=> S-adenosyl-L-homocysteine + H2O  (intracellular)
   Genes: CCDC5079_0081
   KEGG R00194

Subsystem: Cysteine and methionine metabolism